EMBL GEMs Odoribacter splanchnicus DSM 20712 DSM 220712: genome-scale metabolic model of Odoribacter splanchnicus DSM 20712 DSM 220712
Built automatically with CarveMe from the RefSeq genome (Machado et al. 2018, PMID 30192979).

The model has 1399 reactions, 1042 metabolites and 581 genes. Metabolites by compartment: cytosol 734, periplasm 171, extracellular space 137.
The model file names no subsystems; reactions are grouped by the subsystem or pathway that their identifiers have in BiGG, VMH, KEGG or MetaCyc, so a group may be only a fragment of its pathway.

Subsystems (reactions, genes):
- Exchange and demand reactions: 136, 0
- Cell Envelope Biosynthesis: 120, 38
- Transport, Inner Membrane: 97, 28
- Nucleotide Salvage Pathway: 92, 39
- Cofactor and Prosthetic Group Biosynthesis: 87, 72
- Glycerophospholipid metabolism: 83, 9
- Alternate Carbon Metabolism: 67, 50
- Transport: 64, 45
- Transport, Outer Membrane Porin: 56, 4
- Lipopolysaccharide Biosynthesis / Recycling: 56, 28
- Membrane Lipid Metabolism: 38, 13
- Transport, extracellular: 31, 14
- Inorganic Ion Transport and Metabolism: 30, 18
- Arginine and proline metabolism: 23, 17
- Purine and Pyrimidine Biosynthesis: 21, 23
- Transport, Outer Membrane: 19, 6
- Murein Recycling: 19, 14
- Glycolysis / Gluconeogenesis: 19, 25
- Tyrosine, Tryptophan, and Phenylalanine Metabolism: 19, 21
- Valine, leucine, and isoleucine metabolism: 15, 11
- Histidine metabolism: 14, 14
- Methionine Metabolism: 13, 7
- Folate Metabolism: 13, 9
- Reactions with no subsystem: 13, 7
- Oxidative Phosphorylation: 13, 16
- Threonine and Lysine Metabolism: 11, 11
- Murein Biosynthesis: 11, 6
- Pyruvate metabolism: 10, 10
- Pentose phosphate pathway: 10, 8
- Alanine and Aspartate Metabolism: 8, 10
- Glycine and Serine Metabolism: 8, 10
- 4 hydroxyphenylacetate catabolism: 7, 1
- Amino acids and related molecules: 7, 5
- Cysteine Metabolism: 7, 12
- Energy Metabolism: 7, 9
- Central Metabolism: 7, 7
- PHAs Metabolism: 6, 1
- Amino Acid Metabolism: 6, 6
- Glutamate metabolism: 6, 10
- NAD Metabolism: 6, 3
- Lipids: 5, 4
- Citric Acid Cycle: 5, 4
- Nitrogen metabolism: 5, 6
- Butanoate metabolism: 4, 3
- Methylglyoxal Metabolism: 4, 4
- Xylan Metabolism: 4, 2
- Glycine, serine, alanine, and threonine metabolism: 4, 3
- Vitamins and Cofactor Biosynthesis: 4, 2
- Fatty Acid Degradation: 3, 4
- Nucleotide Metabolism: 3, 3
- Pyrimidine metabolism: 3, 3
- Fatty acid activation: 3, 2
- Fatty acid synthesis: 3, 2
- Mannan Metabolism: 3, 1
- TCA cycle: 3, 6
- Anaplerotic Reactions: 3, 2
- Pentose and glucuronate interconversions: 2, 1
- Nucleotides: 2, 3
- Coenzymes and prosthetic groups: 2, 2
- Glycine, serine and threonine metabolism: 2, 0
- Starch and sucrose metabolism: 2, 3
- Riboflavin metabolism: 2, 2
- Respiratory chain: 2, 3
- Glucan Metabolism: 2, 3
- Carbohydrates and related molecules: 2, 2
- Laminarine Metabolism: 2, 3
- Biomass and maintenance functions: 2, 3
- Nitrate Reduction Pathway: 2, 0
- Gluconeogenesis: 2, 1
- Respiration: 2, 1
- Aromatic Compound degradation: 2, 1
- Ubiquinone and other terpenoid-quinone biosynthesis: 1, 1
- Aminosugars metabolism: 1, 0
- IMP Biosynthesis: 1, 1
- Glycerolipid metabolism: 1, 1
- 1 2 Propanediol Catabolism: 1, 1
- Purine metabolism: 1, 0
- Phenylalanine, tyrosine and tryptophan biosynthesis: 1, 2
- Sulfur metabolism: 1, 1
- Cellulose Metabolism: 1, 0
- Other Amino Acid Metabolism: 1, 1
- Lysine biosynthesis: 1, 1
- Folate biosynthesis: 1, 2
- UTP/CTP de novo Synthesis: 1, 0
- Galactose metabolism: 1, 0
- One carbon pool by folate: 1, 2
- Putative Transporters: 1, 1
- Glyoxylate Metabolism: 1, 1
- Glutathione metabolism: 1, 1
- Nitrite metabolism: 1, 1
- Fatty acid elongation: 1, 2
- Fructose and mannose metabolism: 1, 1
- Terpenoid backbone biosynthesis: 1, 1
- Nicotinate and nicotinamide metabolism: 1, 1
- Fatty Acid Metabolism: 1, 0
- Propanoate metabolism: 1, 3
- Raffinose Metabolism: 1, 1
- Alanine, aspartate and glutamate metabolism: 1, 0
- Glyoxylate and dicarboxylate metabolism: 1, 0
- Oxidoreduction of electron transfer metabolites: 1, 0
- FUM transport: 1, 1
- SUC transport: 1, 0
- Lipopolysaccharide biosynthesis: 1, 1
- Cofactor and Prosthetic Group Metabolism: 1, 7
- Aminosugar metabolism: 1, 1
- UREA CYCLE: 1, 3

Biomass reaction Biomass reaction: 0.000215957 10-Formyltetrahydrofolate + 0.497466 L-Alanine + 0.000215957 S-Adenosyl-L-methionine + 0.286451 L-Arginine + 0.233442 L-Asparagine + 0.233442 L-Aspartate + 52.4155 ATP + 0.00504062 Calcium + 0.00504062 Chloride + 0.000557809 Coenzyme A + 9.68419e-05 Co2+ + 0.129292 CTP + 0.000686609 Cu2+ + 0.0886878 L-Cysteine + 0.0253397 DATP + 0.0261638 DCTP + 0.0261638 DGTP + 0.0253397 DTTP + 0.000215957 Flavin adenine dinucleotide oxidized + 0.00650293 Fe2+ + 0.00756142 Fe3+ + 0.254849 L-Glutamine + 0.254849 L-Glutamate + 0.59329 Glycine + 0.208303 GTP + 47.0666 H2O + 0.0917461 L-Histidine + 0.281354 L-Isoleucine + 0.189029 Potassium + 0.436303 L-Leucine + 0.332324 L-Lysine + 0.148832 L-Methionine + 0.00840103 Magnesium + 0.000215957 5,10-Methylenetetrahydrofolate + 0.000669178 Mn2+ + 9.68419e-05 Menaquinol 8 + 0.00177318 Nicotinamide adenine dinucleotide + 0.000432883 Nicotinamide adenine dinucleotide phosphate + 0.179414 L-Phenylalanine + 0.214074 L-Proline + 0.000215957 Pyridoxal 5'-phosphate + 0.000215957 Riboflavin + 0.208977 L-Serine + 0.004201 Sulfate + 0.000215957 5,6,7,8-Tetrahydrofolate + 0.000215957 Thiamine diphosphate + 0.245675 L-Threonine + 0.0550478 L-Tryptophan + 0.133541 L-Tyrosine + 0.0968419 Undecaprenyl-diphospho-N-acetylmuramoyl-(N-acetylglucosamine)-L-ala-D-glu-meso-2,6-diaminopimeloyl-D-ala-D-ala + 0.139553 UTP + 0.409798 L-Valine + 0.000330231 Zinc => 52.2462 ADP + 52.2462 H+ + 52.242 Phosphate + 0.749462 Diphosphate